585528.15 (emmamglass/bacterialvaginosis_interactions): Glycerolipid metabolism
Organism: Gardnerella vaginalis ATCC 14018 = JCM 11026
6 reactions and 7 genes.
The model file names no subsystems; reactions are grouped by the subsystem or pathway that their identifiers have in BiGG, VMH, KEGG or MetaCyc, so a group may be only a fragment of its pathway.
Gene identifiers with a prefix, such as gvg:HMPREF0421_20592, appear to be sequence matches in KEGG and can belong to other species.

- Glycerol-3-phosphate + H2O → Glycerol + Phosphate in the cytosol. Sn-Glycerol-3-Phosphate Phosphohydrolase (EC 3.1.3.21), encoded by gvg:HMPREF0421_20592 or goq:ACH46_11765.
- Triglyceride + H2O ⇌ 1,2-Diacyl-sn-glycerol + Fatty acid + H+ in the cytosol. Triacylglycerol acylhydrolase (EC 3.1.1.3), encoded by pbw:D172_005850.
- Diglucosyl-diacylglycerol + Phosphatidylglycerol ⇌ Glycerophosphoglycoglycerolipid + 1,2-Diacyl-sn-glycerol in the cytosol. Phosphatidylglycerol:Membrane-Derived-Oligosaccharide-D-Glucose Glycerophosphotransferase (EC 2.7.8.20), encoded by ctet:BN906_02139.
- 1,2-Diacyl-sn-glycerol + H2O ⇌ Glyceride + Carboxylic acid + H+ in the cytosol. Diacylglycerol Acylhydrolase (EC 3.1.1.3, 3.1.1.79), encoded by pbw:D172_005850.
- ATP + 1,2-Diacyl-sn-glycerol ⇌ ADP + H+ + 1,2-diacyl-sn-glycerol 3-phosphate in the cytosol. ATP:1,2-diacylglycerol 3-phosphotransferase (EC 2.7.1.107), encoded by bdn:BBDE_0462 or apr:Apre_0330.
- UDP-glucose + 1,2-Diacyl-sn-glycerol ⇌ Glcbeta1->3acyl2Gro + UDP in the cytosol. UDPglucose:1,2-diacylglycerol 3-D-glucosyltransferase (EC 2.4.1.157, 2.4.1.336), encoded by gvg:HMPREF0421_20434.

Genes: gvg:HMPREF0421_20592, goq:ACH46_11765, pbw:D172_005850, bdn:BBDE_0462, apr:Apre_0330, gvg:HMPREF0421_20434, ctet:BN906_02139